One subsystem of Parabacteroides distasonis ATCC 8503 (maitevs/proyecto_redes), a genome-scale metabolic model of Parabacteroides distasonis ATCC 8503: 3 reactions and 6 genes.
The model file names no subsystems; reactions are grouped by the subsystem or pathway that their identifiers have in BiGG, VMH, KEGG or MetaCyc, so a group may be only a fragment of its pathway.

1. Phenylpyruvate:Oxygen Oxidoreductase (Hydroxylating, Decarboxylating), EC 1.13.11.27
   O2 + Keto-phenylpyruvate → 2-Hydroxyphenylacetate + CO2  (cytosol)
   Genes: 435591_18_peg_2778

2. L-arogenate:2-oxoglutarate aminotransferase
   L-Arogenate + Oxaloacetate ⇌ L-aspartate + Prephenate  (cytosol)
   Genes: 435591_13_1361_16_21_peg or 435591_13_1361_16_21_peg or 435591_13_1452_21_peg or 435591_13_2009_21_peg or 435591_13_3455_21_peg or 435591_13_951_20_peg

3. Phenylacetate-CoA ligase
   ATP-energy + CoA + Phenylacetate ⇌ AMP + Phenylacetyl-CoA(4-) + Diphosphate  (cytosol)

Genes: 435591_18_peg_2778, 435591_13_1361_16_21_peg, 435591_13_1452_21_peg, 435591_13_2009_21_peg, 435591_13_3455_21_peg, 435591_13_951_20_peg

Subsystem: Phenylalanine metabolism